One subsystem of Path2Models BMID000000140506, a genome-scale metabolic model of Nakamurella multipartita (strain ATCC 700099 / DSM 44233 / JCM 9543 / Y-104): 7 reactions and 16 genes.
The model assigns no subsystems; reactions are grouped by the KEGG pathway of their KEGG reaction, so a group may be only a fragment of its pathway. Arrows are two-way because the pipeline did not curate directions.

1. D-Ribulose-5-phosphate 3-epimerase, EC 5.1.3.1
   D-xylulose 5-phosphate(2-) <=> D-ribulose 5-phosphate(2-)  (intracellular)
   Genes: Namu_4153 or MetaCyc_GHQL_4187_MONOMER

2. ATP:D-xylulose 5-phosphotransferase, EC 2.7.1.17
   H(+) + D-xylulose 5-phosphate(2-) + ADP <=> ATP + D-Xylulose  (intracellular)
   Genes: Namu_1425 or Namu_3323 or Namu_3325 or Namu_3424

3. D-xylose aldose-ketose-isomerase, EC 5.3.1.5
   D-xylose <=> D-Xylulose  (intracellular)
   Genes: Namu_0181

4. UTP:alpha-D-glucose-1-phosphate uridylyltransferase, EC 2.7.7.9
   H(+) + diphosphate(3-) + UDP-D-glucose(2-) <=> H(+) + UTP (3-) + alpha-D-glucose 1-phosphate(2-)  (intracellular)
   Genes: Namu_1767 or Namu_4019 or MetaCyc_GHQL_4046_MONOMER or MetaCyc_GHQL_1789_MONOMER

5. 2,5-dioxopentanoate:NADP+ 5-oxidoreductase, EC 1.2.1.-, 1.2.1.26, 1.2.1.3
   H2O + NADP(+) + 2,5-dioxopentanoate <=> 2 H(+) + 2-oxoglutarate + NADPH  (intracellular)
   Genes: Namu_1779

6. UDP-glucose:NAD+ 6-oxidoreductase, EC 1.1.1.22
   H2O + UDP-D-glucose(2-) + 2 NAD(+) <=> 3 H(+) + 2 NADH(2-) + UDP-alpha-D-glucuronate(3-)  (intracellular)
   Genes: Namu_4461 or MetaCyc_GHQL_4496_MONOMER or MetaCyc_GHQL_5288_MONOMER

7. D-Mannonate:NAD+ 5-oxidoreductase, EC 1.1.1.57
   H(+) + NADH(2-) + D-fructuronate <=> D-mannonate + NAD(+)  (intracellular)
   Genes: Namu_4288

Genes: Namu_4153, MetaCyc_GHQL_4187_MONOMER, Namu_1425, Namu_3323, Namu_3325, Namu_3424, Namu_0181, Namu_1767, Namu_4019, MetaCyc_GHQL_4046_MONOMER, MetaCyc_GHQL_1789_MONOMER, Namu_4461, MetaCyc_GHQL_4496_MONOMER, MetaCyc_GHQL_5288_MONOMER, Namu_4288, Namu_1779

Subsystem: Pentose and glucuronate interconversions